Methane metabolism in [Clostridium] hylemonae DSM 15053
Subsystem of . (ModelSEED/MicrobiomeNotebooks), a genome-scale metabolic model of [Clostridium] hylemonae DSM 15053. It holds 16 reactions and 12 genes.
The model file names no subsystems; reactions are grouped by the subsystem or pathway that their identifiers have in BiGG, VMH, KEGG or MetaCyc, so a group may be only a fragment of its pathway.

1. D-arabino-hex-3-ulose-6-phosphate isomerase (rxn03644_c0), EC 5.3.1.27
   D-arabino-6-Phospho-hex-3-ulose <-> D-fructose-6-phosphate  (cytosol)
   Genes: CNBDFB_01255 or CNBDFB_15385

2. ATP:D-fructose-6-phosphate 1-phosphotransferase (rxn00545_c0), EC 2.7.1.11
   ATP + D-fructose-6-phosphate -> ADP + H+ + D-fructose-1,6-bisphosphate  (cytosol)
   Genes: CNBDFB_00835 or CNBDFB_01660 or CNBDFB_03240

3. D-Fructose-1,6-bisphosphate 1-phosphohydrolase (rxn00549_c0), EC 3.1.3.11
   H2O + D-fructose-1,6-bisphosphate -> Phosphate + D-fructose-6-phosphate  (cytosol)
   Genes: CNBDFB_11720

4. D-fructose-1,6-bisphosphate D-glyceraldehyde-3-phosphate-lyase (glycerone-phosphate-forming) (rxn00786_c0), EC 4.1.2.13
   D-fructose-1,6-bisphosphate <-> Glycerone-phosphate + Glyceraldehyde3-phosphate  (cytosol)
   Genes: CNBDFB_14685 or CNBDFB_14825 or CNBDFB_15195 or CNBDFB_02555 or CNBDFB_12060 or CNBDFB_15765

5. S-(hydroxymethyl)glutathione synthase (rxn04791_c0), EC 4.4.1.22
   GSH + Formaldehyde <-> S-(Hydroxymethyl)glutathione  (cytosol)

6. (R)-(homo)3citrate dehydratase (rxn10596_c0), EC 4.2.1.114
   (R)-(homo)3citrate -> H2O + cis-(homo)3aconitate  (cytosol)

7. cis-(homo)3aconitate hydrolase (rxn10469_c0), EC 4.2.1.114
   cis-(homo)3aconitate + H2O -> (-)threo-iso(homo)3citrate  (cytosol)

8. rxn11858 (rxn11858_c0), EC 4.1.3.-
   H2O + Acetyl-CoA + 2-Oxoadipate -> (R)-(homo)2citrate + CoA + H+  (cytosol)

9. (R)-(homo)2citrate dehydratase (rxn10595_c0), EC 4.2.1.114
   (R)-(homo)2citrate -> H2O + cis-(homo)2aconitate  (cytosol)

10. cis-(homo)2aconitate hydrolase (rxn10468_c0), EC 4.2.1.114
   cis-(homo)2aconitate + H2O -> (-)threo-iso(homo)2citrate  (cytosol)

11. 7-mercaptoheptanoylthreonine synthase (rxn10425_c0)
   ATP + L-Threonine + 7-mercaptoheptanoic acid -> ADP + Phosphate + H+ + 7-mercaptoheptanoylthreonine  (cytosol)

12. coenzyme b synthatse (rxn10475_c0), EC 2.7.1.-
   7-mercaptoheptanoylthreonine + ATP -> ADP + HTP  (cytosol)

13. (2S)-lactyl-2-diphospho-5'-guanosine:7,8-didemethyl-8-hydroxy-5-deazariboflavin lactylphosphotransferase (rxn16235_c0), EC 2.7.8.28
   7,8-didemethyl-8-hydroxy-5-deazariboflavin + lactyl-(2)-diphospho-(5')-guanosine -> H+ + GMP + 10-[(2S,3S,4R)-5-{[(1S)-1-carboxylatoethyl phosphonato]oxy}-2,3,4-trihydroxypentyl]-8-hydroxy- 2,4-dioxo-2H,3H,4H,10H-pyrimido[4,5-b]quinolin-3-ide  (cytosol)

14. L-glutamate:coenzyme F420-0 ligase (GDP-forming) (rxn16236_c0), EC 6.3.2.31
   10-[(2S,3S,4R)-5-{[(1S)-1-carboxylatoethyl phosphonato]oxy}-2,3,4-trihydroxypentyl]-8-hydroxy- 2,4-dioxo-2H,3H,4H,10H-pyrimido[4,5-b]quinolin-3-ide + L-Glutamate + GTP -> Coenzyme F420-1 + Phosphate + GDP + H+  (cytosol)

15. L-glutamate:coenzyme F420-1 ligase (GDP-forming) (rxn16237_c0), EC 6.3.2.34
   L-Glutamate + GTP + Coenzyme F420-1 -> Phosphate + GDP + H+ + Coenzyme F420  (cytosol)

16. L-glutamate:coenzyme gamma-F420-2 (ADP-forming) (rxn16238_c0), EC 6.3.2.32
   Coenzyme F420 + ATP + L-Glutamate -> ADP + Phosphate + H+ + 5-O-({[(2S)-1-{[(1S)-1-carboxylato-4-{[(1S)-1-carboxylato-4-{[(1S)-1,3-dicarboxylatopropyl]amino}-4-oxobutyl]amino}-4-oxobutyl]amino}-1-oxopropan-2-yl]oxy}phosphinato)-1-deoxy-1-(8-hydroxy-2,4-dioxo-2H-pyrimido[4,5-b]quinolin-3-id-10(4H)-yl)-D-ribitol  (cytosol)